iFF708 (Sophlechim/Modelagem-in-silico-de-plataformas-microbianas-em-escala-gen-mica): genome-scale metabolic model of Saccharomyces cerevisiae S288C
File S_Cerevis_Oxa.xml in the GitHub repository Sophlechim/Modelagem-in-silico-de-plataformas-microbianas-em-escala-gen-mica.

The model has 1385 reactions, 905 metabolites and 619 genes. Metabolites by compartment: cytosol 520, mitochondrion 163, extracellular space 116, boundary 106.

Subsystems (reactions, genes):
- Transport, extracellular: 282, 75
- Exchange reactions: 211, 0
- Salvage pathways: 66, 18
- Transport, mitochondrial: 60, 14
- Phenylalanine, tyrosine, and tryptophan biosynthesis (aromatic amino acids): 52, 28
- Phospholipid biosynthesis: 38, 28
- Glycolysis / Gluconeogenesis: 36, 22
- Pyrimidine metabolism: 35, 24
- Purine metabolism: 34, 23
- Sterol biosynthesis: 31, 21
- Glycine, serine, and threonine metabolism: 23, 19
- Glutamate metabolism (aminosugars metabolism): 21, 16
- Pentose phosphate pathway: 21, 16
- Galactose metabolism: 20, 12
- Arginine metabolism: 20, 18
- Pyruvate metabolism: 19, 17
- Oxidative phosphorylation: 19, 16
- Pantothenate and CoA metabolism: 18, 9
- Sphingoglycolipid metabolism: 18, 14
- Folate metabolism: 18, 9
- Thiamine (vitamin B1) metabolism: 16, 5
- Branched chain amino acid metabolism (valine, leucine, and isoleucine): 15, 8
- Glycoprotein metabolism: 15, 15
- Citrate cycle (TCA cycle): 15, 12
- NAD biosynthesis: 14, 8
- Cytosolic fatty acid synthesis: 14, 4
- Quinone biosynthesis: 14, 12
- Nicotinic acid synthesis from TRP: 13, 9
- Methionine metabolism: 12, 9
- tRNA synthesis: 11, 11
- Riboflavin metabolism: 11, 6
- Pyridoxine (vitamin B6) metabolism: 11, 3
- Mitochondrial type II fatty acid synthase: 11, 4
- Alanine and aspartate metabolism: 10, 10
- Cysteine metabolism: 10, 9
- Histidine biosynthesis: 10, 10
- Histidine metabolism: 9, 7
- Proline biosynthesis: 9, 4
- Porphyrin metabolism: 9, 9
- Lysine metabolism: 9, 5
- One carbon pool by folate: 9, 5
- Anaplerotic reactions: 9, 9
- Glutathione metabolism: 7, 7
- Glycerol metabolism (glycerolipid metabolism): 7, 6
- Fructose and mannose metabolism: 7, 6
- Trehalose metabolism: 7, 7
- Starch and sucrose metabolism: 7, 7
- Fatty acid biosynthesis: 6, 5
- Fatty acid degradation: 5, 3
- Metabolism of other sugars: 4, 3
- Asparagine metabolism: 4, 4
- Aminosugars metabolism: 4, 4
- Glycogen metabolism: 4, 4
- Glyoxalate and dicarboxylate metabolism: 3, 3
- Methane metabolism: 3, 3
- Nitrogen metabolism: 3, 2
- Proteins, peptides and amino acids metabolism: 3, 3
- Reactions with no subsystem: 3, 0
- Beta-alanine metabolism: 2, 1
- Arabinose metabolism: 2, 1
- Cyanoamino acid metabolism: 2, 1
- Glycerol phosphate shuttle: 2, 0
- Other: 1, 0
- Exchange and demand reactions: 1, 0

Biomass reaction Biomass production: 0.0036 dTMP_C10H15N2O8P + 0.0017 phosphatidylserine_C8H12NO10PR2 + 0.0507 L-methionine_C5H11NO2S + 0.1647 L-proline_C5H9NO2 + 0.1339 L-phenylalanine_C9H11NO2 + 0.1854 L-serine_C3H7NO3 + 0.8079 mannan_C6H10O5 + 0.0015 zymosterol_C27H44O + 0.1017 L-asparagine_C4H8N2O3 + 0.046 AMP_C10H14N5O7P + 0.2975 L-aspartate_C4H7NO4 + 0.0066 L-cysteine_C3H7NO2S + 0.006 phosphatidylcholines_C10H19NO8PR2 + 0.0234 alpha,alpha-trehalose_C12H22O11 + 0.046 GMP_C10H14N5O8P + 0.0045 phosphatidylethanolamines_C7H12NO8PR2 + 0.0006 phosphatidate_C5H7O8PR2 + 0.1927 L-isoleucine_C6H13NO2 + 0.0007 ergosterol_C28H44O + 0.0053 1-phosphatidyl-1D-myo-inositols_C11H17O13PR2 + 0.2964 L-leucine_C6H13NO2 + 0.1914 L-threonine_C4H9NO3 + 0.0284 L-tryptophan_C11H12N2O2 + 0.0036 dAMP_C10H14N5O6P + 0.2646 L-valine_C5H11NO2 + 0.2862 L-lysine_C6H14N2O2 + 0.0599 UMP_C9H13N2O9P + 1.1348 1,3-beta-D-glucan + 0.0024 dGMP_C10H14N5O7P + 0.3018 L-glutamate_C5H9NO4 + 0.0066 triglycerides_C6H5O6R3 + 0.02 sulfate_H2O4S + 0.102 L-tyrosine_C9H11NO3 + 0.4588 L-alanine_C3H7NO2 + 59.276 ATP_C10H16N5O13P3 + 0.1054 L-glutamine_C5H10N2O3 + 0.0447 CMP_C9H14N3O8P + 0.5185 glycogen_C24H42O21 + 0.0024 dCMP_C9H14N3O7P + 0.2904 glycine_C2H5NO2 + 0.0663 L-histidine_C6H9N3O2 + 0.1607 L-arginine_C6H14N4O2 => 59.305 phosphate_H3O4P + biomass + 59.276 ADP_C10H15N5O10P2